A KEGG organism pathway
Organism: Salmonella enterica subsp. enterica serovar Typhi Ty2 (Prokaryotes > Bacteria > Enterobacteria > Salmonella)
The steps and any description are KEGG's general ones. This genome's genes are matched to them by orthology.

Reaction sequence 1
1) alpha-D-Glucose => alpha-D-Glucose 6-phosphate. ATP + alpha-D-Glucose <=> ADP + alpha-D-Glucose 6-phosphate (R01786, EC 2.7.1.2). Catalysed by glucokinase: glk (t0454).
2) alpha-D-Glucose 6-phosphate <=> D-Fructose 6-phosphate (R13199, EC 5.3.1.9). Catalysed by glucose-6-phosphate isomerase: pgi (t4127).
3) D-Fructose 6-phosphate => D-Fructose 1,6-bisphosphate. ATP + D-Fructose 6-phosphate <=> ADP + D-Fructose 1,6-bisphosphate (R00756, EC 2.7.1.11). Catalysed by 6-phosphofructokinase 1: pfkA (t3557); 6-phosphofructokinase 2: pfkB (t1206).
4) D-Fructose 1,6-bisphosphate <=> Glycerone phosphate + D-Glyceraldehyde 3-phosphate (R01068, EC 4.1.2.13). Catalysed by fructose-bisphosphate aldolase, class II: fba (t2987); fructose-bisphosphate aldolase, class I: fbaB (t0715).
5) Glycerone phosphate <=> D-Glyceraldehyde 3-phosphate. D-Glyceraldehyde 3-phosphate <=> Glycerone phosphate (R01015, EC 5.3.1.1). Catalysed by triosephosphate isomerase (TIM): tpiA (t3537).
6) D-Glyceraldehyde 3-phosphate <=> 3-Phospho-D-glyceroyl phosphate. D-Glyceraldehyde 3-phosphate + Orthophosphate + NAD+ <=> 3-Phospho-D-glyceroyl phosphate + NADH + H+ (R01061, EC 1.2.1.12). Catalysed by glyceraldehyde 3-phosphate dehydrogenase (phosphorylating): gapA (t1169).
7) 3-Phospho-D-glyceroyl phosphate <=> 3-Phospho-D-glycerate. ATP + 3-Phospho-D-glycerate <=> ADP + 3-Phospho-D-glyceroyl phosphate (R01512, EC 2.7.2.3). Catalysed by phosphoglycerate kinase: pgk (t2988).
8) 3-Phospho-D-glycerate <=> 2-Phospho-D-glycerate. 2-Phospho-D-glycerate <=> 3-Phospho-D-glycerate (R01518, EC 5.4.2.11, 5.4.2.12). Catalysed by 2,3-bisphosphoglycerate-dependent phosphoglycerate mutase: gpmA (t2115); 2,3-bisphosphoglycerate-independent phosphoglycerate mutase: t3815; 2,3-bisphosphoglycerate-dependent phosphoglycerate mutase: gpmB (t4624).
9) 2-Phospho-D-glycerate <=> Phosphoenolpyruvate. 2-Phospho-D-glycerate <=> Phosphoenolpyruvate + H2O (R00658, EC 4.2.1.11). Catalysed by enolase 1/2/3: eno (t2853).
10) Phosphoenolpyruvate => Pyruvate. ATP + Pyruvate <=> ADP + Phosphoenolpyruvate (R00200, EC 2.7.1.40). Catalysed by pyruvate kinase: pykA (t0989), pykF (t1246).

Reaction sequence 2
1) Oxaloacetate => Phosphoenolpyruvate. ATP + Oxaloacetate <=> ADP + Phosphoenolpyruvate + CO2 (R00341, EC 4.1.1.49). Catalysed by phosphoenolpyruvate carboxykinase (ATP): pckA (t4006).
2) Phosphoenolpyruvate <=> 2-Phospho-D-glycerate. Reaction R00658 (eno), as in step 9 of reaction sequence 1.
3) 2-Phospho-D-glycerate <=> 3-Phospho-D-glycerate. Reaction R01518 (gpmA, t3815, gpmB), as in step 8 of reaction sequence 1.
4) 3-Phospho-D-glycerate <=> 3-Phospho-D-glyceroyl phosphate. Reaction R01512 (pgk), as in step 7 of reaction sequence 1.
5) 3-Phospho-D-glyceroyl phosphate <=> D-Glyceraldehyde 3-phosphate. Reaction R01061 (gapA), as in step 6 of reaction sequence 1.
6) D-Glyceraldehyde 3-phosphate <=> Glycerone phosphate. Reaction R01015 (tpiA), as in step 5 of reaction sequence 1.
7) Glycerone phosphate + D-Glyceraldehyde 3-phosphate <=> D-Fructose 1,6-bisphosphate. Reaction R01068 (fba, fbaB), as in step 4 of reaction sequence 1.
8) D-Fructose 1,6-bisphosphate => D-Fructose 6-phosphate. D-Fructose 1,6-bisphosphate + H2O <=> D-Fructose 6-phosphate + Orthophosphate (R00762, EC 3.1.3.11). Catalysed by fructose-1,6-bisphosphatase II: glpX (t3533); fructose-1,6-bisphosphatase I: fbp (t4469).

Reaction sequence 3
1) Pyruvate + Thiamin diphosphate => 2-(alpha-Hydroxyethyl)thiamine diphosphate. Pyruvate + Thiamin diphosphate <=> 2-(alpha-Hydroxyethyl)thiamine diphosphate + CO2 (R00014, EC 1.2.4.1). Catalysed by pyruvate dehydrogenase E1 component: aceE (t0158).
2) 2-(alpha-Hydroxyethyl)thiamine diphosphate + Enzyme N6-(lipoyl)lysine <=> [Dihydrolipoyllysine-residue acetyltransferase] S-acetyldihydrolipoyllysine + Thiamin diphosphate (R03270, EC 1.2.4.1). Catalysed by pyruvate dehydrogenase E1 component: aceE.
3) [Dihydrolipoyllysine-residue acetyltransferase] S-acetyldihydrolipoyllysine <=> Acetyl-CoA + Enzyme N6-(dihydrolipoyl)lysine. Acetyl-CoA + Enzyme N6-(dihydrolipoyl)lysine <=> CoA + [Dihydrolipoyllysine-residue acetyltransferase] S-acetyldihydrolipoyllysine (R02569, EC 2.3.1.12). Catalysed by pyruvate dehydrogenase E2 component (dihydrolipoyllysine-residue acetyltransferase): aceF (t0159).
* Alternative to steps 1-3: Pyruvate => Acetyl-CoA. Pyruvate + CoA + NAD+ <=> Acetyl-CoA + CO2 + NADH + H+ (R00209, EC 1.2.1.104). Catalysed by pyruvate dehydrogenase E1 component: aceE; dihydrolipoyl dehydrogenase: lpdA (t0160); pyruvate dehydrogenase E2 component (dihydrolipoyllysine-residue acetyltransferase): aceF. Alternatively: 2 Reduced ferredoxin + Acetyl-CoA + CO2 + 2 H+ <=> 2 Oxidized ferredoxin + Pyruvate + CoA (R01196, EC 1.2.7.1). Catalysed by pyruvate-ferredoxin/flavodoxin oxidoreductase: t1553. Alternatively: Pyruvate + CoA + Oxidized flavodoxin <=> Acetyl-CoA + CO2 + Reduced flavodoxin (R10866, EC 1.2.8.1). Catalysed by pyruvate-ferredoxin/flavodoxin oxidoreductase: t1553.
4) Enzyme N6-(dihydrolipoyl)lysine <=> Enzyme N6-(lipoyl)lysine. Enzyme N6-(dihydrolipoyl)lysine + NAD+ <=> Enzyme N6-(lipoyl)lysine + NADH + H+ (R07618, EC 1.8.1.4). Catalysed by dihydrolipoyl dehydrogenase: lpdA.

Further reactions
* alpha-D-Glucose <=> beta-D-Glucose (R01602, EC 5.1.3.3). Catalysed by aldose 1-epimerase: galM (t2114).
* beta-D-Glucose => beta-D-Glucose 6-phosphate. ATP + beta-D-Glucose <=> ADP + beta-D-Glucose 6-phosphate (R01600, EC 2.7.1.2). Catalysed by glucokinase: glk.
* alpha-D-Glucose 6-phosphate <=> beta-D-Glucose 6-phosphate (R02739, EC 5.3.1.9). Catalysed by glucose-6-phosphate isomerase: pgi.
* alpha-D-Glucose 6-phosphate <=> beta-D-Fructose 6-phosphate (R02740, EC 5.3.1.9). Catalysed by glucose-6-phosphate isomerase: pgi.
* Pyruvate <=> Phosphoenolpyruvate. ATP + Pyruvate + H2O <=> AMP + Phosphoenolpyruvate + Orthophosphate (R00199, EC 2.7.9.2). Catalysed by pyruvate, water dikinase: ppsA (t1230).
* Acetate => Acetyl-CoA. ATP + Acetate + CoA <=> AMP + Diphosphate + Acetyl-CoA (R00235, EC 6.2.1.1). Catalysed by acetyl-CoA synthetase: acs (t4181).
* Acetaldehyde <=> Acetate. Acetaldehyde + NADP+ + H2O <=> Acetate + NADPH + H+ (R00711, EC 1.2.1.-). Catalysed by aldehyde dehydrogenase: aldB (t3839).
* Ethanol <=> Acetaldehyde. Ethanol + NAD+ <=> Acetaldehyde + NADH + H+ (R00754, EC 1.1.1.1). Catalysed by alcohol dehydrogenase: t3575; alcohol dehydrogenase: eutG (t0397); acetaldehyde dehydrogenase / alcohol dehydrogenase: adh (t1660); alcohol dehydrogenase, propanol-preferring: adhP (t1482).
* D-Glucose 1-phosphate => alpha-D-Glucose. D-Glucose 1-phosphate + H2O <=> alpha-D-Glucose + Orthophosphate (R00947, EC 3.1.3.10). Catalysed by glucose-1-phosphatase: agp (t1803); glucose-1-phosphatase: yihX (t3595).
* D-Glucose 1-phosphate <=> alpha-D-Glucose 6-phosphate (R00959, EC 5.4.2.2). Catalysed by phosphoglucomutase: pgm (t2177).
* D-Glucose => alpha-D-Glucose 6-phosphate. Protein N(pi)-phospho-L-histidine + D-Glucose <=> Protein histidine + alpha-D-Glucose 6-phosphate (R02738, EC 2.7.1.199). Catalysed by sugar PTS system EIIA component: crr (t0424); glucose PTS system EIICB or EIICBA component: ptsG (t1717).
* Salicin => Salicin 6-phosphate. Protein N(pi)-phospho-L-histidine + Salicin <=> Protein histidine + Salicin 6-phosphate (R04394, EC 2.7.1.-). Catalysed by sugar PTS system EIIA component: crr.
* Salicin 6-phosphate => beta-D-Glucose 6-phosphate. Salicin 6-phosphate + H2O <=> Salicyl alcohol + beta-D-Glucose 6-phosphate (R05134, EC 3.2.1.86). Catalysed by 6-phospho-beta-glucosidase: celF (t1195); 6-phospho-beta-glucosidase: bglA (t2969), t3743.
* Arbutin => Arbutin 6-phosphate. Protein N(pi)-phospho-L-histidine + Arbutin <=> Protein histidine + Arbutin 6-phosphate (R05132, EC 2.7.1.-). Catalysed by sugar PTS system EIIA component: crr.
* Arbutin 6-phosphate => beta-D-Glucose 6-phosphate. Arbutin 6-phosphate + H2O <=> Hydroquinone + beta-D-Glucose 6-phosphate (R05133, EC 3.2.1.86). Catalysed by 6-phospho-beta-glucosidase: celF; 6-phospho-beta-glucosidase: bglA, t3743.

Name of this pathway: Glycolysis / Gluconeogenesis - Salmonella enterica subsp. enterica serovar Typhi Ty2
KEGG pathway stt00010
Class: Metabolism > Carbohydrate metabolism

Glycolysis is the process of converting glucose into pyruvate and generating small amounts of ATP (energy) and NADH (reducing power). It is a central pathway that produces important precursor metabolites: six-carbon compounds of glucose-6P and fructose-6P and three-carbon compounds of glycerone-P, glyceraldehyde-3P, glycerate-3P, phosphoenolpyruvate, and pyruvate. Acetyl-CoA, another important precursor metabolite, is produced by oxidative decarboxylation of pyruvate. When the enzyme genes of this pathway are examined in completely sequenced genomes, the reaction steps of three-carbon compounds from glycerone-P to pyruvate form a conserved core module, which is found in almost all organisms and which sometimes contains operon structures in bacterial genomes. Gluconeogenesis is a synthesis pathway of glucose from noncarbohydrate precursors. It is essentially a reversal of glycolysis with minor variations of alternative paths.

Modules complete in this genome
* Glycolysis, core module involving three-carbon compounds (M00002)
* Gluconeogenesis, oxaloacetate => fructose-6P (M00003)
* Glycolysis (Embden-Meyerhof pathway), glucose => pyruvate (M00001)
* Pyruvate oxidation, pyruvate => acetyl-CoA (M00307)
